Cardiolipin Biosynthesis CL(18:1(11Z)/18:1(11Z)/20:1(11Z)/20:1(11Z)) (SMP0081772, PW082788)

Organism: Arabidopsis thaliana
Category: Metabolite Pathway / Metabolic

Reactions and transport:
1. NADH + Dihydroxyacetone phosphate + Hydrogen Ion => NAD + Glycerol 3-phosphate; catalysed by Glycerol-3-phosphate dehydrogenase [NAD(+)], chloroplastic (DHAPRD)
2. Glycerol 3-phosphate + cis-Vaccenoyl-CoA => Coenzyme A + LPA(18:1(11Z)/0:0); catalysed by glycerol-3-phosphate acyltransferase 1 (GPAT1)
3. LPA(18:1(11Z)/0:0) + cis-Vaccenoyl-CoA => Coenzyme A + PA(18:1(11Z)/18:1(11Z)); catalysed by 1-acyl-sn-glycerol-3-phosphate acyltransferase 3 (LPAT3)
4. Transport: PA(18:1(11Z)/18:1(11Z)) [Mitochondrial Outer Membrane] => PA(18:1(11Z)/18:1(11Z)) [Mitochondrial Inner Membrane]
5. Cytidine triphosphate + PA(18:1(11Z)/18:1(11Z)) => Pyrophosphate + CDP-DG(18:1(11Z)/18:1(11Z)); catalysed by Phosphatidate cytidylyltransferase 1 (CDS1); EC 2.7.7.41
6. CDP-DG(18:1(11Z)/18:1(11Z)) + Glycerol 3-phosphate => Cytidine monophosphate + PGP(18:1(11Z)/18:1(11Z)); catalysed by CDP-diacylglycerol--glycerol-3-phosphate 3-phosphatidyltransferase 1, chloroplastic (PGP1); EC 2.7.8.5
7. Water + PGP(18:1(11Z)/18:1(11Z)) => Phosphate + PG(18:1(11Z)/18:1(11Z)); catalysed by Putative dual specificity protein phosphatase DSP8 (AT2G35680)
8. CDP-DG(20:1(11Z)/20:1(11Z)) + PG(18:1(11Z)/18:1(11Z)) => Cytidine monophosphate + CL(18:1(11Z)/18:1(11Z)/20:1(11Z)/20:1(11Z)); catalysed by Cardiolipin synthase (CMP-forming), mitochondrial (CLS)

Linked pathways:
Glycolysis via Dihydroxyacetone phosphate

Proteins:
Cardiolipin synthase (CMP-forming), mitochondrial (CLS, Q93YW7); Phosphatidate cytidylyltransferase 1 (CDS1, O04928); 1-acyl-sn-glycerol-3-phosphate acyltransferase 3 (LPAT3, Q9SYC8); Putative dual specificity protein phosphatase DSP8 (AT2G35680, Q9ZQP1); glycerol-3-phosphate acyltransferase 1 (GPAT1, Q9SHJ5); CDP-diacylglycerol--glycerol-3-phosphate 3-phosphatidyltransferase 1, chloroplastic (PGP1, O80952); Glycerol-3-phosphate dehydrogenase [NAD(+)] 1, chloroplastic (DHAPRD, Q9SCX9)

Metabolites:
CDP-DG(18:1(11Z)/18:1(11Z)); CDP-DG(20:1(11Z)/20:1(11Z)); CL(18:1(11Z)/18:1(11Z)/20:1(11Z)/20:1(11Z)); Coenzyme A; Cytidine monophosphate; Cytidine triphosphate; Dihydroxyacetone phosphate; Glycerol 3-phosphate; Hydrogen Ion; LPA(18:1(11Z)/0:0); NAD; NADH; PA(18:1(11Z)/18:1(11Z)); PG(18:1(11Z)/18:1(11Z)); PGP(18:1(11Z)/18:1(11Z)); Phosphate; Pyrophosphate; Water; cis-Vaccenoyl-CoA

Description:
Cardiolipin (CL) is an important component of the inner mitochondrial membrane, and it is essential for the optimal function of numerous enzymes that are involved in mitochondrial energy metabolism (Wikipedia). Cardiolipin biosynthesis occurs mainly in the mitochondria. All membrane-localized enzymes are coloured dark green in the image. First, dihydroxyacetone phosphate (or glycerone phosphate) from glycolysis is used by the chloroplastic enzyme glycerol-3-phosphate dehydrogenase [NAD(+)] to synthesize sn-glycerol 3-phosphate. Second, the mitochondrial enzyme glycerol-3-phosphate acyltransferase esterifies an acyl-group to the sn-1 position of sn-glycerol 3-phosphate to form 1-acyl-sn-glycerol 3-phosphate (lysophosphatidic acid or LPA). Third, the enzyme 1-acyl-sn-glycerol-3-phosphate acyltransferase converts LPA into phosphatidic acid (PA or 1,2-diacyl-sn-glycerol 3-phosphate) by esterifying an acyl-group to the sn-2 position of the glycerol backbone. PA is then transferred to the inner mitochondrial membrane to continue cardiolipin synthesis. Fourth, magnesium-dependent phosphatidate cytidylyltransferase catalyzes the conversion of PA into CDP-diacylglycerol. Fifth, CDP-diacylglycerol--glycerol-3-phosphate 3-phosphatidyltransferase synthesizes phosphatidylglycerophosphate (PGP). Sixth, phosphatidylglycerophosphatase and protein-tyrosine phosphatase dephosphorylates PGP to form phosphatidylglycerol (PG). Last, cardiolipin synthase catalyzes the synthesis of cardiolipin by transferring a phosphatidyl group from a second CDP-diacylglycerol to PG. It requires a divalent metal cation cofactor.

References:
PMID 22409430, PMID 22303259, PMID 9628582, PMID 27862469, PMID 14593172, PMID 12897259, PMID 11130712, PMID 14993207, PMID 9085581, PMID 12068104, PMID 10617197